GCF_009696405.1 (pascalaldo/bigg_models_data): Alanine and Aspartate Metabolism
Organism: an organism or community that the file does not name
9 reactions and 16 genes.
The model file names no subsystems; reactions are grouped by the subsystem or pathway that their identifiers have in BiGG, VMH, KEGG or MetaCyc, so a group may be only a fragment of its pathway.

1. Alanine racemase, EC 5.1.1.1
   L-Alanine <-> D-Alanine  (cytosol)
   Genes: CLOINNGCF_009696405_01480 or CLOINNGCF_009696405_04830 or CLOINNGCF_009696405_11600 or CLOINNGCF_009696405_16790

2. L-alanine transaminase, EC 2.6.1.2
   2-Oxoglutarate + L-Alanine <-> L-Glutamate + Pyruvate  (cytosol)
   Genes: CLOINNGCF_009696405_05225 or CLOINNGCF_009696405_14165

3. Aspartate transaminase, EC 2.6.1.1
   2-Oxoglutarate + L-Aspartate <-> L-Glutamate + Oxaloacetate  (cytosol)
   Genes: CLOINNGCF_009696405_04675 or CLOINNGCF_009696405_10590

4. E L-alanine-alpha-keto acid aminotransferase, EC 2.6.1.12
   L-Alanine + Oxaloacetate <-> L-Aspartate + Pyruvate  (cytosol)
   Genes: CLOINNGCF_009696405_20195

5. Asparagine synthase (glutamine-hydrolysing), EC 6.3.5.4
   L-Aspartate + ATP + L-Glutamine + H2O -> AMP + L-Asparagine + L-Glutamate + H+ + Diphosphate  (cytosol)
   Genes: CLOINNGCF_009696405_07975 or CLOINNGCF_009696405_09465 or CLOINNGCF_009696405_10205

6. L-asparaginase, EC 3.5.1.1, 3.5.1.38, 3.5.5.4
   L-Asparagine + H2O -> L-Aspartate + Ammonium  (cytosol)
   Genes: CLOINNGCF_009696405_09465 or CLOINNGCF_009696405_20470

7. Asparagine synthetase, EC 6.3.1.1, 6.3.5.4
   L-Aspartate + ATP + Ammonium -> AMP + L-Asparagine + H+ + Diphosphate  (cytosol)
   Genes: CLOINNGCF_009696405_15200

8. Aspartate racemase, EC 5.1.1.13
   D-Aspartate <-> L-Aspartate  (cytosol)
   Genes: CLOINNGCF_009696405_21455

9. L-aspartase, EC 4.3.1.1
   L-Aspartate -> Fumarate + Ammonium  (cytosol)
   Genes: CLOINNGCF_009696405_10260